S5_Dataset_SDH_Coupling (fcentler/microbialSim): Citrate cycle (TCA cycle)
Organism: an organism or community that the file does not name
14 reactions and 29 genes.

1. (S)-malate:NAD+ oxidoreductase, EC 1.1.1.37
   NAD+ + (S)-Malate <=> NADH + Oxaloacetate + H+  (cytoplasm)
   Genes: Sfum_0460

2. Pyruvate:carbon-dioxide ligase (ADP-forming), EC 6.4.1.1
   ATP + Pyruvate + HCO3 <=> ADP + Orthophosphate + Oxaloacetate + H+  (cytoplasm)
   Genes: Sfum_0677

3. acetyl-CoA:oxaloacetate C-acetyltransferase (thioester-hydrolysing), EC 2.3.3.1, 2.3.3.3
   CoA + H+ + Citrate <=> H2O + Acetyl-CoA + Oxaloacetate  (cytoplasm)
   Genes: Sfum_1533 or Sfum_2105

4. citrate oxaloacetate-lyase (forming acetate from the pro-S carboxymethyl group of citrate);, EC 4.1.3.6
   Citrate <=> Acetate + Oxaloacetate  (cytoplasm)
   Genes: Sfum_2561

5. Succinate:CoA ligase (ADP-forming), EC 6.2.1.5
   ATP + CoA + Succinate <=> ADP + Orthophosphate + Succinyl-CoA  (cytoplasm)
   Genes: Sfum_1702 and Sfum_1703

6. 2-oxoglutarate:ferredoxin oxidoreductase (decarboxylating), EC 1.2.7.3
   CO2 + H+ + Succinyl-CoA + 2 Reduced ferredoxin <=> CoA + 2-Oxoglutarate + 2 Oxidized ferredoxin  (cytoplasm)
   Genes: (Sfum_0017 or Sfum_0301 or Sfum_1166 or Sfum_3138) and (Sfum_0016 or Sfum_0300 or Sfum_1167 or Sfum_3139) and (Sfum_0015 or Sfum_0299 or Sfum_1168 or Sfum_3140) and (Sfum_0018 or Sfum_0302 or Sfum_1165 or Sfum_3137)

7. oxalosuccinate carboxy-lyase (2-oxoglutarate-forming), EC 1.1.1.42
   H+ + Oxalosuccinate <=> CO2 + 2-Oxoglutarate  (cytoplasm)
   Genes: Sfum_3896

8. oxoglutarate dehydrogenase, EC 1.2.4.2
   2-Oxoglutarate + Thiamin diphosphate + H+ <=> CO2 + 3-Carboxy-1-hydroxypropyl-ThPP  (cytoplasm)
   Genes: Sfum_3547 and Sfum_3548

9. 3-Carboxy-1-hydroxypropyl-ThPP:lipoamde, EC 1.2.4.2
   3-Carboxy-1-hydroxypropyl-ThPP + Enzyme N6-(lipoyl)lysine <=> Thiamin diphosphate + [Dihydrolipoyllysine-residue succinyltransferase] S-succinyldihydrolipoyllysine  (cytoplasm)
   Genes: Sfum_3547 and Sfum_3548

10. succinyl-CoA:enzyme N6-(dihydrolipoyl)lysine S-succinyltransferase, EC 2.3.1.61
   Succinyl-CoA + Enzyme N6-(dihydrolipoyl)lysine <=> CoA + [Dihydrolipoyllysine-residue succinyltransferase] S-succinyldihydrolipoyllysine  (cytoplasm)
   Genes: Sfum_3547 and Sfum_3548

11. (S)-malate hydro-lyase (fumarate-forming), EC 4.2.1.2
   (S)-Malate <=> H2O + Fumarate  (cytoplasm)
   Genes: Sfum_2102 or Sfum_2336

12. citrate hydro-lyase (cis-aconitate-forming), EC 4.2.1.3, 4.2.1.4
   Citrate <=> H2O + cis-Aconitate  (cytoplasm)
   Genes: Sfum_2106

13. isocitrate hydro-lyase (cis-aconitate-forming), EC 4.2.1.3
   Isocitrate <=> H2O + cis-Aconitate  (cytoplasm)
   Genes: Sfum_2106

14. Isocitrate:NADP+ oxidoreductase, EC 1.1.1.42
   NADP+ + Isocitrate <=> NADPH + H+ + Oxalosuccinate  (cytoplasm)
   Genes: Sfum_3896